phospholipid biosynthesis (CL(19:0/16:1(9Z)/14:0/14:0)) (PW001983)

Organism: Escherichia coli K-12 MG1655
Source: ECMDB

Proteins:
1-acyl-sn-glycerol-3-phosphate acyltransferase (plsC, b3018, P26647); Acyl carrier protein (acpP, b1094, P0A6A8); CDP-diacylglycerol--glycerol-3-phosphate 3-phosphatidyltransferase (pgsA, b1912, P0ABF8); Cardiolipin synthase C (clsC, b1046, P75919); Glycerol-3-phosphate acyltransferase (plsB, b4041, P0A7A7); Glycerol-3-phosphate dehydrogenase [NAD(P)+] (gpsA, b3608, P0A6S7); Phosphatidate cytidylyltransferase (cdsA, b0175, P0ABG1); Phosphatidylglycerophosphatase A (pgpA, b0418, P18200); Phosphatidylglycerophosphatase B (pgpB, b1278, P0A924)

Metabolites:
CDP-DG(19:0/16:1(9Z)); CL(19:0/16:1(9Z)/14:0/14:0); Coenzyme A; Cytidine monophosphate; Cytidine triphosphate; DG(19:0/16:1(9Z)/0:0); DG(19:1(9Z)/18:1(9Z)/0:0); Dihydroxyacetone phosphate; Ethanolamine; Glycerol 3-phosphate; Hydrogen ion; LPA(18:1(9Z)/0:0); NADP; NADPH; Octadecenoyl-CoA (N-C18:1CoA); PE(14:0/14:0); PG(14:0/19:0); PG(19:0/14:0); PG(19:0/16:1(9Z)); PGP(14:0/19:0); PGP(19:0/14:0); PGP(19:0/16:1(9Z)); Phosphate; Pyrophosphate; Stearoyl-CoA; Water

Reactions of these enzymes among the pathway's metabolites:
1. Dihydroxyacetone phosphate + Hydrogen Ion + NADPH => NADP + Glycerol 3-phosphate; enzyme: Glycerol-3-phosphate dehydrogenase [NAD(P)+] (gpsA)
2. 2 DG(19:0/16:1(9Z)/0:0) + Cytidine triphosphate + Hydrogen Ion => 2 CDP-DG(19:0/16:1(9Z)) + Pyrophosphate; enzyme: Phosphatidate cytidylyltransferase (cdsA)
3. 2 CDP-DG(19:0/16:1(9Z)) + Glycerol 3-phosphate => 2 PGP(19:0/16:1(9Z)) + Cytidine monophosphate + Hydrogen Ion; enzyme: CDP-diacylglycerol--glycerol-3-phosphate 3-phosphatidyltransferase (pgsA)
4. 2 PGP(19:0/16:1(9Z)) + Water => 2 PG(19:0/16:1(9Z)) + Phosphate; enzyme: Phosphatidylglycerophosphatase A (pgpA), Phosphatidylglycerophosphatase B (pgpB)
5. PG(19:0/16:1(9Z)) + PE(14:0/14:0) => Ethanolamine + CL(19:0/16:1(9Z)/14:0/14:0); enzyme: Cardiolipin synthase C (clsC)
6. 2 PGP(14:0/19:0) + Water => 2 PG(14:0/19:0) + Phosphate; enzyme: Phosphatidylglycerophosphatase A (pgpA), Phosphatidylglycerophosphatase B (pgpB)
7. 2 PGP(19:0/14:0) + Water => 2 PG(19:0/14:0) + Phosphate; enzyme: Phosphatidylglycerophosphatase A (pgpA), Phosphatidylglycerophosphatase B (pgpB)